TAURINE AND HYPOTAURINE METABOLISM in an organism or community that the file does not name
Subsystem of AUG15_reduced_model_CF_ZeLa_P8_Bio145 (LewisLabUCSD/iCHO3K), a genome-scale metabolic model of an organism or community that the file does not name. It holds 4 reactions and 5 genes.

1. cysteinesulfinic acid oxidase (3SALAOX)
   o2 + 2 3-sulfino-l-alanine → 2 l-cysteate  (cytosol)

2. 3-Sulfino-L-alanine carboxy-lyase, reversible (3SALACBOXLr)
   H+ + 3-sulfino-l-alanine ⇌ co2 + hypotaurine; 2-aminoethanesulfinic acid  (cytosol)
   Genes: Gadl1 or Gad1 or Gad2

3. Cysteamine dioxygenase (CYSAMO), EC 1.13.11.19
   o2 + cysteamine → H+ + hypotaurine; 2-aminoethanesulfinic acid  (cytosol)
   Genes: LOC113833430

4. taurine transport (sodium symport) (cytosol to peroxisome) (TAURtcx2)
   2 sodium [cytosol] + chloride [cytosol] + taurine c2h7no3s [cytosol] ⇌ 2 sodium [peroxisome] + chloride [peroxisome] + taurine c2h7no3s [peroxisome]
   Genes: Slc6a6